Lipopolysaccharide biosynthesis in [Brachyspira] sp. CAG:484 (metagenomic species pangenome msp_0328)
Subsystem of Gut microbiome atlas model msp_0328, a genome-scale metabolic model of [Brachyspira] sp. CAG:484 (metagenomic species pangenome msp_0328). It holds 12 reactions.
The model file names no subsystems; reactions are grouped by the subsystem or pathway that their identifiers have in BiGG, VMH, KEGG or MetaCyc, so a group may be only a fragment of its pathway.

1. 2-Dehydro-3-deoxy-D-octonate-8-phosphate (rxn02331), EC 2.5.1.55, 4.1.2.16
   H2O + Phosphoenolpyruvate + D-Arabinose5-phosphate => Phosphate + H+ + 3-Deoxy-D-manno-octulosonate8-phosphate  (cytosol)

2. 3-Deoxy-D-manno-octulosonate-8-phosphate 8-phosphohydrolase (rxn02404), EC 3.1.3.45
   H2O + 3-Deoxy-D-manno-octulosonate8-phosphate => Phosphate + H+ + KDO  (cytosol)

3. CTP:3-deoxy-D-manno-octulosonate cytidylyltransferase (rxn02405), EC 2.7.7.38
   CTP + KDO => PPi + CMP-KDO  (cytosol)

4. 3-deoxy-D-manno-octulosonic acid transferase (rxn03182), EC 2.-.-.-
   CMP-KDO + Lipid IV(A) <=> CMP + KDO-lipid IV(A)  (cytosol)

5. 3-deoxy-D-manno-octulosonic acid transferase (rxn03439), EC 2.-.-.-
   CMP-KDO + KDO-lipid IV(A) <=> CMP + kdo2-lipid iva  (cytosol)

6. D-glycero-D-manno-hepose 1-phosphate adenyltransferase (rxn03916), EC 2.7.-.-, 2.7.7.-
   ATP + D-Glycero-D-manno-heptose1-phosphate <=> PPi + ADP-D-glycero-D-manno-heptose  (cytosol)

7. D-glycero-D-manno-heptose 7-phosphate kinase (rxn03918), EC 2.7.-.-, 2.7.1.-
   ATP + D-Glycero-D-manno-heptose7-phosphate => ADP + D-Glycero-D-manno-heptose1-7-bisphosphate  (cytosol)

8. (R)-3-Hydroxytetradecanoly-[acyl-carrier-protein]:UDP-N-acetyl- (rxn06729), EC 2.3.1.129
   UDP-N-acetylglucosamine + HMA => UDP-3-O-(beta-hydroxymyristoyl)-N-acetylglucosamine + ACP  (cytosol)

9. UDP-3-O-acetylglucosamine deacetylase (rxn03146), EC 3.5.1.-
   H2O + UDP-3-O-(beta-hydroxymyristoyl)-N-acetylglucosamine => Acetate + UDP-3-O-(beta-hydroxymyristoyl)-D-glucosamine  (cytosol)

10. UDP-3-O-(3-hydroxymyristoyl)glucosamine acyltransferase (rxn06723), EC 2.3.1.-
   UDP-3-O-(beta-hydroxymyristoyl)-D-glucosamine + HMA => H+ + UDP-2,3-bis(3-hydroxytetradecanoyl)glucosamine + ACP  (cytosol)

11. UDP-2,3-bis(3-hydroxytetradecanoyl)-beta-D-glucosamine:2,3-bis-(3- (rxn03159), EC 2.4.1.182
   UDP-2,3-bis(3-hydroxytetradecanoyl)glucosamine + Lipid X <=> UDP + Lipid A disaccharide  (cytosol)

12. ATP:2,3,2',3'-tetrakis(3-hydroxytetradecanoyl)-D-glucosaminyl-beta- (rxn03181), EC 2.7.1.130
   ATP + Lipid A disaccharide => ADP + Lipid IV(A)  (cytosol)